One subsystem of bin_027 (David-Lee86/min-com-choc), a genome-scale metabolic model of an organism or community that the file does not name: 4 reactions and 3 genes.

reaction | equation | compartment | EC | gene rule | PMID
sn-Glycerol-3-phosphate:NAD+ 2-oxidoreductase | glycerone phosphate + NAD(P)H + H+ => sn-glycerol 3-phosphate + NAD(P)+ | cytosol | - | bin_027_contig7_36454_37473_+ | -
Glycerol-3-phosphate O-acyltransferase | an acyl-[acyl-carrier protein] + sn-glycerol 3-phosphate => a 2-lysophosphatidate + a soluble [acyl-carrier protein] | cytosol | - | bin_027_contig16_43645_44268_- | -
1-acylglycerol-3-phosphate O-acyltransferase | an acyl-[acyl-carrier protein] + a 2-lysophosphatidate => a phosphatidate + a soluble [acyl-carrier protein] | cytosol | - | - | -
CDP diglyceride pyrophosphorylase | CTP + a phosphatidate + H+ => a CDP-diacylglycerol + diphosphate | cytosol | - | bin_027_contig14_34123_34980_- | -

Genes: bin_027_contig7_36454_37473_+, bin_027_contig14_34123_34980_-, bin_027_contig16_43645_44268_-

Subsystem: CDP-diacylglycerol biosynthesis II